Cardiolipin Biosynthesis CL(i-12:0/a-15:0/i-12:0/18:2(9Z,11Z))[rac] (SMP0415576)

Organism: Mus musculus
Category: Metabolite Pathway / Metabolic

Description:
Cardiolipin (CL) is an important component of the inner mitochondrial membrane where it constitutes about 20% of the total lipid composition. It is essential for the optimal function of numerous enzymes that are involved in mitochondrial energy metabolism (Wikipedia). Cardiolipin biosynthesis occurs mainly in the mitochondria, but there also exists an alternative synthesis route for CDP-diacylglycerol that takes place in the endoplasmic reticulum. This second route may supplement this pathway. All membrane-localized enzymes are coloured dark green in the image. First, dihydroxyacetone phosphate (or glycerone phosphate) from glycolysis is used by the cytosolic enzyme glycerol-3-phosphate dehydrogenase [NAD(+)] to synthesize sn-glycerol 3-phosphate. Second, the mitochondrial outer membrane enzyme glycerol-3-phosphate acyltransferase esterifies an acyl-group to the sn-1 position of sn-glycerol 3-phosphate to form 1-acyl-sn-glycerol 3-phosphate (lysophosphatidic acid or LPA). Third, the enzyme 1-acyl-sn-glycerol-3-phosphate acyltransferase converts LPA into phosphatidic acid (PA or 1,2-diacyl-sn-glycerol 3-phosphate) by esterifying an acyl-group to the sn-2 position of the glycerol backbone. PA is then transferred to the inner mitochondrial membrane to continue cardiolipin synthesis. Fourth, magnesium-dependent phosphatidate cytidylyltransferase catalyzes the conversion of PA into CDP-diacylglycerol. Fifth, CDP-diacylglycerol--glycerol-3-phosphate 3-phosphatidyltransferase synthesizes phosphatidylglycerophosphate (PGP). Sixth, phosphatidylglycerophosphatase and protein-tyrosine phosphatase dephosphorylates PGP to form phosphatidylglycerol (PG). Last, cardiolipin synthase catalyzes the synthesis of cardiolipin by transferring a phosphatidyl group from a second CDP-diacylglycerol to PG. It requires a divalent metal cation cofactor.

Reactions among these elements:
1. Dihydroxyacetone phosphate + NADH => Glycerol 3-phosphate + NAD; enzyme: Glycerol-3-phosphate dehydrogenase [NAD(+)], cytoplasmic (Gpd1)
2. Isododecanoyl-CoA + Glycerol 3-phosphate => Coenzyme A + LysoPA(i-12:0/0:0); enzyme: Glycerol-3-phosphate acyltransferase
3. LysoPA(i-12:0/0:0) + Anteisopentadecanoyl-CoA => PA(i-12:0/a-15:0) + Coenzyme A; enzyme: 1-Acyl-sn-glycerol-3-phosphate acyltransferase epsilon
4. Cytidine triphosphate + PA(i-12:0/a-15:0) => Pyrophosphate + CDP-DG(i-12:0/a-15:0); enzyme: Phosphatidate cytidylyltransferase 2
5. CDP-DG(i-12:0/a-15:0) + Glycerol 3-phosphate => PGP(i-12:0/a-15:0) + Cytidine monophosphate; enzyme: CDP-diacylglycerol--glycerol-3-phosphate 3-phosphatidyltransferase, mitochondrial

Proteins:
Glycerol-3-phosphate dehydrogenase [NAD(+)], cytoplasmic (Gpd1, P13707); Glycerol-3-phosphate dehydrogenase [NAD(+)], cytoplasmic (Gpd1, Q5DTS5); 1-Acyl-sn-glycerol-3-phosphate acyltransferase epsilon (Agpat5, Q9D1E8); 1-acyl-sn-glycerol-3-phosphate acyltransferase epsilon (Agpat5, Q8CGN6); Phosphatidate cytidylyltransferase 2 (Cds2, Q99L43); Phosphatidate cytidylyltransferase 2 (Cds2, Q6NSU1); CDP-diacylglycerol--glycerol-3-phosphate 3-phosphatidyltransferase, mitochondrial (Pgs1, Q8BHF7); CDP-diacylglycerol--glycerol-3-phosphate 3-phosphatidyltransferase, mitochondrial (Pgs1, Q8R4R7); Phosphatidylglycerophosphatase and protein-tyrosine phosphatase 1 (Ptpmt1, Q66GT5); Phosphatidylglycerophosphatase and protein-tyrosine phosphatase 1 (Ptpmt1, Q9D622); Glycerol-3-phosphate acyltransferase; Cardiolipin synthase

Genes in the diagram:
Gpam, Crls1

Metabolites:
Anteisopentadecanoyl-CoA; CDP-DG(i-12:0/18:2(9Z,11Z)); CDP-DG(i-12:0/a-15:0); Coenzyme A; Cytidine monophosphate; Cytidine triphosphate; Dihydroxyacetone phosphate; Glycerol 3-phosphate; Hydrogen Ion; Isododecanoyl-CoA; LysoPA(i-12:0/0:0); NAD; NADH; PA(i-12:0/a-15:0); PG(16:0/16:0); PGP(i-12:0/a-15:0); Phosphate; Pyrophosphate; Water

References:
PMID 3027100, PMID 3755721, PMID 3015943, PMID 1721057, PMID 16682971, PMID 16141072